ammonia assimilation cycle II in Nostoc punctiforme
Subsystem of Nostoc-punctiforme (paromita98/RECONSTRUCTION-OF-GENOME-SCALE-METABOLIC-MODEL), a genome-scale metabolic model of Nostoc punctiforme. It holds 4 reactions and 2 genes.

reaction | equation | compartment | EC | gene rule | PMID
glutamine synthetase, putative | NH3 + ATP + Undecaprenyl-diphospho-N-acetylmuramoyl-(N-acetylglucosamine)-L-alanyl-D-glutamyl-L-lysyl-D-alanyl-D-alanine => Phosphate + H+ + ADP + Undecaprenyl-diphospho-N-acetylmuramoyl-(N-acetylglucosamine)-L-alanyl-D-glutaminyl-L-lysyl-D-alanyl-D-alanine | cytosol | 6.3.1.2 | NC_010628_1_6665252_6663843 | -
glutamine synthetase, putative | NH3 + ATP + Undecaprenyl-diphospho-N-acetylmuramoyl--N-acetylglucosamine-L-ala-D-glu-meso-2-6-diaminopimeloyl-D-ala-D-ala => Phosphate + H+ + ADP + Undecaprenyl-diphospho-N-acetylmuramoyl-(N-acetylglucosamine)-L-alanyl-D-glutaminyl-meso-2,6-diaminopimeloyl-D-alanyl-D-alanine | cytosol | 6.3.1.2 | NC_010628_1_6665252_6663843 | -
L-Glutamate:ammonia ligase (ADP-forming) | NH3 + ATP + L-Glutamate => Phosphate + H+ + ADP + L-Glutamine | cytosol | 6.3.1.2 | NC_010628_1_6665252_6663843 | -
L-Glutamate:ferredoxin oxidoreductase (transaminating) | 2 H+ + 2-Oxoglutarate + L-Glutamine + 2 Reducedferredoxin => 2 L-Glutamate + 2 Oxidizedferredoxin | cytosol | 1.4.7.1 | NC_010628_1_4894020_4889416 | -